KBase model GCF_000484535.1: Pantothenate and CoA biosynthesis
Organism: Gloeobacter kilaueensis JS1
11 reactions and 9 genes.
The model file names no subsystems; reactions are grouped by the subsystem or pathway that their identifiers have in BiGG, VMH, KEGG or MetaCyc, so a group may be only a fragment of its pathway.

reaction | equation | compartment | EC | gene rule | PMID
CoA:apo-[acyl-carrier-protein] pantetheinephosphotransferase | CoA + apo-ACP <=> Adenosine 3-5-bisphosphate + ACP | cytosol | 2.7.8.-, 2.7.8.7 | GKIL_RS13355 | -
ATP:pantothenate 4'-phosphotransferase | ATP + PAN <=> ADP + H+ + 4-phosphopantothenate | cytosol | 2.7.1.33 | GKIL_RS05130 | -
(R)-4'-Phosphopantothenate:L-cysteine ligase | CTP + L-Cysteine + 4-phosphopantothenate => PPi + CMP + 2 H+ + (R)-4'-Phosphopantothenoyl-L-cysteine | cytosol | 6.3.2.5 | GKIL_RS04075 | -
N-[(R)-4'-Phosphopantothenoyl]-L-cysteine carboxy-lyase | H+ + (R)-4'-Phosphopantothenoyl-L-cysteine => CO2 + Phosphopantetheine | cytosol | 4.1.1.36 | GKIL_RS04075 | -
ATP:pantetheine-4'-phosphate adenylyltransferase | ATP + Phosphopantetheine <=> PPi + Dephospho-CoA | cytosol | 2.7.7.3 | GKIL_RS19630 | -
ATP:dephospho-CoA 3'-phosphotransferase | ATP + Dephospho-CoA => ADP + CoA + H+ | cytosol | 2.7.1.24 | GKIL_RS04485 | -
(R)-4'-Phosphopantothenate:L-cysteine ligase | ATP + L-Cysteine + 4-phosphopantothenate => PPi + AMP + 2 H+ + (R)-4'-Phosphopantothenoyl-L-cysteine | cytosol | 6.3.2.5, 6.3.2.51 | GKIL_RS04075 | -
(R)-Pantoate:NADP+ 2-oxidoreductase | NADP + Pantoate <=> NADPH + H+ + 2-Dehydropantoate | cytosol | 1.1.1.169 | GKIL_RS00645 or (GKIL_RS08085 and GKIL_RS00865) | -
5,10-Methylenetetrahydrofolate:3-methyl-2-oxobutanoate hydroxymethyltransferase | H2O + 3-Methyl-2-oxobutanoate + 5-10-Methylenetetrahydrofolate <=> Tetrahydrofolate + 2-Dehydropantoate | cytosol | 2.1.2.11 | GKIL_RS09455 | -
2,3-Dihydroxy-3-methylbutanoate:NADP+ oxidoreductase (isomerizing) | NADPH + H+ + ALCTT <=> NADP + 2,3-Dihydroxy-isovalerate | cytosol | 1.1.1.86 | GKIL_RS00645 | -
2,3-Dihydroxy-3-methylbutanoate hydro-lyase | 2,3-Dihydroxy-isovalerate => H2O + 3-Methyl-2-oxobutanoate | cytosol | 4.2.1.9 | - | -

Genes: GKIL_RS04075, GKIL_RS04485, GKIL_RS19630, GKIL_RS13355, GKIL_RS05130, GKIL_RS00645, GKIL_RS08085, GKIL_RS00865, GKIL_RS09455